SRR9220435.asm1 (Gibbons-Lab/2021_microbiome_course_data): Redox Metabolism
Organism: an organism or community that the file does not name
4 reactions and 5 genes.
The model file names no subsystems; reactions are grouped by the subsystem or pathway that their identifiers have in BiGG, VMH, KEGG or MetaCyc, so a group may be only a fragment of its pathway.

reaction | equation | compartment | EC | gene rule | PMID
Aldehyde dehydrogenase  formaldehyde  NAD | Formaldehyde + H2O + NAD+ => Formate + 2 H+ + NADH | cytosol | 1.2.1.46 | k141_154_293 or k141_25_381 | -
Formyl coa hydrolase | Formyl-CoA(4-) + H2O => CoA + Formate + H+ | cytosol | 3.1.2.10 | k141_154_394 | -
CMCBTFL | Carboxymycobactin T (R=8 carbon, final carbon is carboxyl group) [cytosol] + Iron (Fe3+) [extracellular space] => Iron(III) chelated carboxymycobactin T (R=8 carbon, final carbon is carboxyl group) [cytosol] | several | - | k141_154_47 and k141_59_13 | -
CMCBTFU | Iron(III) chelated carboxymycobactin T (R=8 carbon, final carbon is carboxyl group) => Carboxymycobactin T (R=8 carbon, final carbon is carboxyl group) + Iron (Fe3+) + H+ | cytosol | - | k141_154_47 and k141_59_13 | -